D-xylose degradation IV in an organism or community that the file does not name
Subsystem of agita_genomic (mishakula-group/Dechloromonas_agitata_GSM), a genome-scale metabolic model of an organism or community that the file does not name. It holds 3 reactions and 2 genes.

1. Glycolate:NAD+ oxidoreductase (GLYCLTDx), EC 1.1.1.29
   NAD-c0 + Glycolate-c0 -> H+-c0 + Glyoxalate-c0 + NADH-c0  (cytosol)
   Genes: NZ_KI912532_1_240290_239343

2. acetyl-CoA:glyoxylate C-acetyltransferase (thioester-hydrolysing, carboxymethyl-forming) (MALS), EC 2.3.3.9, 4.1.3.2
   H2O-c0 + Glyoxalate-c0 + Acetyl-CoA-c0 -> H+-c0 + CoA-c0 + L-Malate-c0  (cytosol)
   Genes: NZ_KI912532_1_3469975_3471546

3. D-Glycerate:NAD+ 2-oxidoreductase (GLYCDH_1), EC 1.1.1.81
   NAD-c0 + Glycerate-c0 <-> H+-c0 + NADH-c0 + Hydroxypyruvate-c0  (cytosol)
   Genes: NZ_KI912532_1_240290_239343